# Metabolic pathways - Serratia marcescens subsp. marcescens Db11 (part 8 of 10)
KEGG pathway smac01100
Organism: Serratia marcescens subsp. marcescens Db11 (Prokaryotes > Bacteria > Enterobacteria > Serratia)
Derived from the reference map by orthology, which does not show that the pathway is active here.

Further reactions
- Inosine <=> Hypoxanthine. Inosine + H2O <=> Hypoxanthine + D-Ribose (R01770, EC 3.2.2.2). Catalysed by inosine/uridine nucleosidase: iunH (SMDB11_3635).
- Hypoxanthine <=> Deoxyinosine. Deoxyinosine + Orthophosphate <=> Hypoxanthine + 2-Deoxy-D-ribose 1-phosphate (R02748, EC 2.4.2.1). Catalysed by purine-nucleoside phosphorylase: xapA; purine-nucleoside phosphorylase: deoD.
- IMP <=> Hypoxanthine. IMP + Diphosphate <=> Hypoxanthine + 5-Phospho-alpha-D-ribose 1-diphosphate (R01132, EC 2.4.2.8). Catalysed by hypoxanthine phosphoribosyltransferase: hpt.
- IMP <=> GMP. IMP + Ammonia + NADP+ <=> GMP + NADPH + H+ (R01134, EC 1.7.1.7). Catalysed by GMP reductase: guaC (SMDB11_0090).
- Dimethylallyl diphosphate <=> tRNA containing 6-isopentenyladenosine. Dimethylallyl diphosphate + tRNA adenine <=> Diphosphate + tRNA containing 6-isopentenyladenosine (R01122, EC 2.5.1.75). Catalysed by tRNA dimethylallyltransferase: miaA (SMDB11_4481).
- 3-Methyl-2-oxobutanoic acid <=> L-Valine. L-Valine + Pyruvate <=> 3-Methyl-2-oxobutanoic acid + L-Alanine (R01215, EC 2.6.1.66). Catalysed by valine--pyruvate aminotransferase: avtA (SMDB11_4166); alanine-synthesizing transaminase: SMDB11_2702.
- 2-Oxobutanoate <=> Propanoyl-CoA. 2-Oxobutanoate + CoA <=> Propanoyl-CoA + Formate (R06987, EC 2.3.1.54). Catalysed by formate C-acetyltransferase: pflB.
- D-Fructose <=> D-Fructose 6-phosphate. ATP + D-Fructose <=> ADP + D-Fructose 6-phosphate (R00760, EC 2.7.1.4). Catalysed by fructokinase: mak (SMDB11_0295), scrK (SMDB11_3474).
- D-Fructose 1-phosphate <=> Glycerone phosphate. D-Fructose 1-phosphate <=> Glycerone phosphate + D-Glyceraldehyde (R02568, EC 4.1.2.13). Catalysed by fructose-bisphosphate aldolase, class II: fbaA; fructose-bisphosphate aldolase, class I: fbaB.
- D-Fructose 1-phosphate <=> D-Fructose 1,6-bisphosphate. ATP + D-Fructose 1-phosphate <=> ADP + D-Fructose 1,6-bisphosphate (R13203, EC 2.7.1.56). Catalysed by 1-phosphofructokinase: fruK (SMDB11_2559).
- D-Mannose <=> D-Mannose 6-phosphate. Protein N(pi)-phospho-L-histidine + D-Mannose <=> Protein histidine + D-Mannose 6-phosphate (R02630, EC 2.7.1.191). Catalysed by mannose PTS system EIIAB component: manX (SMDB11_2087); mannose PTS system EIIC component: manY (SMDB11_2088); mannose PTS system EIID component: manZ (SMDB11_2089).
- D-Fructose <=> D-Fructose 1-phosphate. Protein N(pi)-phospho-L-histidine + D-Fructose <=> Protein histidine + D-Fructose 1-phosphate (R03232, EC 2.7.1.202). Catalysed by fructose PTS system EIIBC or EIIC component: fruA (SMDB11_2558).
- alpha-D-Glucose <=> beta-D-Glucose (R01602, EC 5.1.3.3). Catalysed by aldose 1-epimerase: galM.
- beta-D-Glucose <=> beta-D-Glucose 6-phosphate. ATP + beta-D-Glucose <=> ADP + beta-D-Glucose 6-phosphate (R01600, EC 2.7.1.2). Catalysed by glucokinase: glk.
- alpha-D-Glucose 6-phosphate <=> alpha-D-Glucose. Protein N(pi)-phospho-L-histidine + D-Glucose <=> Protein histidine + alpha-D-Glucose 6-phosphate (R02738, EC 2.7.1.199). Catalysed by sugar PTS system EIIA component: crr (SMDB11_2846); glucose PTS system EIICB or EIICBA component: ptsG (SMDB11_1172); maltose/glucose PTS system EIICB component: SMDB11_0955, malX (SMDB11_1527).
- CTP <=> CMP. CTP + H2O <=> CMP + Diphosphate (R00515, EC 3.6.1.65, 3.6.1.9, 3.6.1.-). Catalysed by nucleoside triphosphate diphosphatase: mazG; nucleoside triphosphate pyrophosphatase: SMDB11_3659; (d)CTP diphosphatase: nudG (SMDB11_1985).
- CMP <=> Cytosine. CMP + H2O <=> Cytosine + D-Ribose 5-phosphate (R00510, EC 3.2.2.10). Catalysed by pyrimidine/purine-5'-nucleotide nucleosidase: SMDB11_3192.
- CMP <=> Cytidine. CMP + H2O <=> Cytidine + Orthophosphate (R00511, EC 3.1.3.5). Catalysed by 5'-nucleotidase: nagD; 5'/3'-nucleotidase: surE; 5'-nucleotidase / UDP-sugar diphosphatase: ushA.
- Cytidine <=> Uridine. Cytidine + H2O <=> Uridine + Ammonia (R01878, EC 3.5.4.5). Catalysed by cytidine deaminase: cdd (SMDB11_0835).
- Uridine <=> Uracil. Uridine + H2O <=> Uracil + D-Ribose (R01080, EC 3.2.2.3). Catalysed by pyrimidine-specific ribonucleoside hydrolase: rihA (SMDB11_0453); inosine/uridine nucleosidase: iunH.
- Uracil <=> Cytosine. Cytosine + H2O <=> Uracil + Ammonia (R00974, EC 3.5.4.1). Catalysed by cytosine/creatinine deaminase: codA (SMDB11_3840).
- Cytidine <=> Cytosine. Cytidine + H2O <=> Cytosine + D-Ribose (R02137, EC 3.2.2.8). Catalysed by pyrimidine-specific ribonucleoside hydrolase: rihA.
- Cytidine <=> Cytosine. Cytidine + Orthophosphate <=> Cytosine + alpha-D-Ribose 1-phosphate (R02296, EC 2.4.2.2). Catalysed by purine/pyrimidine-nucleoside phosphorylase: SMDB11_0293.
- CMP <=> Cytidine. ATP + Cytidine <=> ADP + CMP (R00513, EC 2.7.1.48). Catalysed by uridine kinase: udk (SMDB11_0843).
- CMP <=> Cytidine. UTP + Cytidine <=> UDP + CMP (R00516). Catalysed by uridine kinase: udk.
- CMP <=> Cytidine. GTP + Cytidine <=> GDP + CMP (R00517, EC 2.7.1.48). Catalysed by uridine kinase: udk.
- CMP <=> Cytidine. dATP + Cytidine <=> dADP + CMP (R01548). Catalysed by uridine kinase: udk.
- CMP <=> Cytidine. dGTP + Cytidine <=> dGDP + CMP (R02091). Catalysed by uridine kinase: udk.
- CMP <=> Cytidine. dCTP + Cytidine <=> dCDP + CMP (R02371). Catalysed by uridine kinase: udk.
- CMP <=> Cytidine. dUTP + Cytidine <=> dUDP + CMP (R02372). Catalysed by uridine kinase: udk.
- CDP <=> CMP. ATP + CMP <=> ADP + CDP (R00512, EC 2.7.4.25). Catalysed by CMP/dCMP kinase: cmk (SMDB11_0991).
- dCTP <=> dCMP. dCTP + H2O <=> dCMP + Diphosphate (R01668, EC 3.6.1.65). Catalysed by (d)CTP diphosphatase: nudG.
- dCTP <=> dUTP. dCTP + H2O <=> dUTP + Ammonia (R02325, EC 3.5.4.13). Catalysed by dCTP deaminase: dcd (SMDB11_0844).
- dUDP <=> dUMP. ATP + dUMP <=> ADP + dUDP (R02098, EC 2.7.4.9). Catalysed by dTMP kinase: tmk.
- dUTP <=> UTP. UTP + Formate <=> dUTP + CO2 + H2O (R11635, EC 1.1.98.6). Catalysed by ribonucleoside-triphosphate reductase (formate): nrdD.
- CTP <=> dCTP. CTP + Formate <=> dCTP + CO2 + H2O (R11636, EC 1.1.98.6). Catalysed by ribonucleoside-triphosphate reductase (formate): nrdD.
- L-Serine <=> D-Serine (R00589, EC 5.1.1.10). Catalysed by amino-acid racemase: SMDB11_2812.
- D-Serine <=> Pyruvate. D-Serine <=> Pyruvate + Ammonia (R00221, EC 4.3.1.18). Catalysed by D-serine dehydratase: dsdA (SMDB11_1763).
- L-Serine <=> Dehydroalanine. L-Serine <=> Dehydroalanine + H2O (R00590, EC 4.3.1.17). Catalysed by L-serine dehydratase: sdaB, sdaA.
- L-Serine <=> L-Cysteine. L-Serine + Hydrogen sulfide <=> L-Cysteine + H2O (R00891, EC 4.2.1.22). Catalysed by cystathionine beta-synthase: SMDB11_0903.
- L-Serine <=> 5,10-Methylenetetrahydromethanopterin. L-Serine + 5,6,7,8-Tetrahydromethanopterin <=> 5,10-Methylenetetrahydromethanopterin + Glycine + H2O (R09099, EC 2.1.2.1). Catalysed by glycine hydroxymethyltransferase: glyA.
- Chitin <=> N-Acetyl-D-glucosamine. Chitin + H2O <=> N-Acetyl-D-glucosamine + Chitin (R01206, EC 3.2.1.14). Catalysed by chitinase: chiC (SMDB11_0468), SMDB11_1994, chiB (SMDB11_2875), chiA (SMDB11_4243).
- Chitin <=> Chitobiose. Chitin + H2O <=> Chitobiose + Chitin (R02334, EC 3.2.1.14). Catalysed by chitinase: chiC, SMDB11_1994, chiB, chiA.
- Chitobiose <=> N-Acetyl-D-glucosamine. Chitobiose + H2O <=> 2 N-Acetyl-D-glucosamine (R00022, EC 3.2.1.52). Catalysed by beta-N-acetylhexosaminidase: nagZ (SMDB11_1190), SMDB11_1542; hexosaminidase: chb, SMDB11_4602.
- Uroporphyrinogen I <=> Coproporphyrinogen I. Uroporphyrinogen I <=> Coproporphyrinogen I + 4 CO2 (R04972, EC 4.1.1.37). Catalysed by uroporphyrinogen decarboxylase: hemE.
- Heme <=> Heme O. Heme + H2O + trans,trans-Farnesyl diphosphate <=> Heme O + Diphosphate (R07411, EC 2.5.1.141). Catalysed by heme o synthase: cyoE (SMDB11_0333).
- Hydroxyproline <=> L-1-Pyrroline-3-hydroxy-5-carboxylate. Hydroxyproline + NAD+ <=> L-1-Pyrroline-3-hydroxy-5-carboxylate + NADH + H+ (R03291, EC 1.5.1.2). Catalysed by pyrroline-5-carboxylate reductase: proC.
- Hydroxyproline <=> L-1-Pyrroline-3-hydroxy-5-carboxylate. Hydroxyproline + NADP+ <=> L-1-Pyrroline-3-hydroxy-5-carboxylate + NADPH + H+ (R03293, EC 1.5.1.2). Catalysed by pyrroline-5-carboxylate reductase: proC.
- alpha-D-Ribose 1-phosphate <=> D-Ribose 5-phosphate (R01057, EC 5.4.2.2, 5.4.2.7). Catalysed by phosphoglucomutase: pgm; phosphopentomutase: deoB (SMDB11_4742).
- UMP <=> UTP. UTP + H2O <=> UMP + Diphosphate (R00662, EC 3.6.1.9, 3.6.1.-). Catalysed by nucleoside triphosphate diphosphatase: mazG; nucleoside triphosphate pyrophosphatase: SMDB11_3659; UTP pyrophosphatase: SMDB11_3550.
- UMP <=> Uridine. UMP + H2O <=> Uridine + Orthophosphate (R00963, EC 3.1.3.5). Catalysed by 5'-nucleotidase: nagD; 5'/3'-nucleotidase: surE; 5'-nucleotidase / UDP-sugar diphosphatase: ushA.
- UMP <=> Uracil. UMP + Diphosphate <=> Uracil + 5-Phospho-alpha-D-ribose 1-diphosphate (R00966, EC 2.4.2.9). Catalysed by uracil phosphoribosyltransferase: upp (SMDB11_2924).
- UMP <=> Uridine. UTP + Uridine <=> UDP + UMP (R00967). Catalysed by uridine kinase: udk.
- UMP <=> Uridine. GTP + Uridine <=> GDP + UMP (R00968, EC 2.7.1.48). Catalysed by uridine kinase: udk.
- UMP <=> Uridine. ITP + Uridine <=> IDP + UMP (R00970). Catalysed by uridine kinase: udk.
- UMP <=> Uridine. dGTP + Uridine <=> dGDP + UMP (R01880). Catalysed by uridine kinase: udk.
- UMP <=> Uridine. dTTP + Uridine <=> dTDP + UMP (R02097). Catalysed by uridine kinase: udk.
- UMP <=> Uridine. dCTP + Uridine <=> dCDP + UMP (R02327). Catalysed by uridine kinase: udk.
- UMP <=> Uridine. dUTP + Uridine <=> dUDP + UMP (R02332). Catalysed by uridine kinase: udk.
- UMP <=> Uracil. UMP + H2O <=> Uracil + D-Ribose 5-phosphate (R12955, EC 3.2.2.10). Catalysed by pyrimidine/purine-5'-nucleotide nucleosidase: SMDB11_3192.
- Riboflavin <=> FMN. FMN + H2O <=> Riboflavin + Orthophosphate (R00548, EC 3.1.3.102, 3.1.3.2). Catalysed by acid phosphatase (class A): SMDB11_0240; FMN hydrolase / 5-amino-6-(5-phospho-D-ribitylamino)uracil phosphatase: SMDB11_4289.
- Thiamin diphosphate <=> Thiamin monophosphate. Thiamin diphosphate + H2O <=> Thiamin monophosphate + Orthophosphate (R00615, EC 3.6.1.-). Catalysed by ribosome biogenesis GTPase / thiamine phosphate phosphatase: engC.
- Thiamin diphosphate <=> Thiamin triphosphate. Thiamin diphosphate + ADP <=> Thiamin triphosphate + AMP (R11319, EC 2.7.4.3). Catalysed by adenylate kinase: adk.
- 1-Phosphatidyl-D-myo-inositol <=> Inositol 1-phosphate. 1-Phosphatidyl-D-myo-inositol + H2O <=> Inositol 1-phosphate + 1,2-Diacyl-sn-glycerol (R03332, EC 3.1.4.3). Catalysed by phospholipase C: SMDB11_3467.
- Inositol 1-phosphate <=> myo-Inositol. Inositol 1-phosphate + H2O <=> myo-Inositol + Orthophosphate (R01185, EC 3.1.3.25). Catalysed by myo-inositol-1(or 4)-monophosphatase: SMDB11_1774, suhB.
- myo-Inositol <=> 2,4,6/3,5-Pentahydroxycyclohexanone. myo-Inositol + NAD+ <=> 2,4,6/3,5-Pentahydroxycyclohexanone + NADH + H+ (R01183, EC 1.1.1.18). Catalysed by myo-inositol 2-dehydrogenase / D-chiro-inositol 1-dehydrogenase: iolG (SMDB11_3902).
- 2,4,6/3,5-Pentahydroxycyclohexanone <=> 3D-3,5/4-Trihydroxycyclohexane-1,2-dione. 2,4,6/3,5-Pentahydroxycyclohexanone <=> 3D-3,5/4-Trihydroxycyclohexane-1,2-dione + H2O (R02782, EC 4.2.1.44). Catalysed by inosose dehydratase: SMDB11_1326, iolE (SMDB11_3900).
- 3D-3,5/4-Trihydroxycyclohexane-1,2-dione <=> 5-Deoxy-D-glucuronate. 3D-3,5/4-Trihydroxycyclohexane-1,2-dione + H2O <=> 5-Deoxy-D-glucuronate (R08603, EC 3.7.1.22). Catalysed by 3D-(3,5/4)-trihydroxycyclohexane-1,2-dione acylhydrolase (decyclizing): iolD (SMDB11_3903).
- 5-Deoxy-D-glucuronate <=> 2-Deoxy-5-keto-D-gluconic acid (R08503, EC 5.3.1.30). Catalysed by 5-deoxy-glucuronate isomerase: iolB (SMDB11_3906).
- Menaquinone <=> Menaquinol. Menaquinone + H+ + NADH <=> Menaquinol + NAD+ (R02964, EC 1.6.5.2). Catalysed by NAD(P)H dehydrogenase (quinone): SMDB11_0236, SMDB11_1724; NAD(P)H dehydrogenase (quinone): SMDB11_0419, wrbA (SMDB11_1063).
- 2-Polyprenyl-6-methoxyphenol <=> 2-Polyprenyl-6-methoxy-1,4-benzoquinone. 2-Polyprenyl-6-methoxyphenol + Oxygen <=> 2-Polyprenyl-6-methoxy-1,4-benzoquinone + H2O (R08773, EC 1.14.13.-). Catalysed by 2-octaprenyl-6-methoxyphenol hydroxylase: ubiH.
- 2-Polyprenyl-6-methoxy-1,4-benzoquinone <=> 2-Polyprenyl-3-methyl-6-methoxy-1,4-benzoquinone. 2-Polyprenyl-6-methoxy-1,4-benzoquinone + S-Adenosyl-L-methionine <=> 2-Polyprenyl-3-methyl-6-methoxy-1,4-benzoquinone + S-Adenosyl-L-homocysteine (R08774). Catalysed by demethylmenaquinone methyltransferase / 2-methoxy-6-polyprenyl-1,4-benzoquinol methylase: ubiE.
- 2-Polyprenyl-3-methyl-6-methoxy-1,4-benzoquinone <=> 2-Polyprenyl-3-methyl-5-hydroxy-6-methoxy-1,4-benzoquinone. 2-Polyprenyl-3-methyl-6-methoxy-1,4-benzoquinone + Reduced acceptor + Oxygen <=> 2-Polyprenyl-3-methyl-5-hydroxy-6-methoxy-1,4-benzoquinone + Acceptor + H2O (R08775, EC 1.14.13.-). Catalysed by 3-demethoxyubiquinol 3-hydroxylase: ubiF.
- Links Ubiquinol and Ubiquinone. 2 Ubiquinol + Oxygen + 4 H+ <=> 2 Ubiquinone + 2 H2O + 4 H+ (R11325, EC 7.1.1.7). Catalysed by cytochrome bd ubiquinol oxidase subunit I: cydA (SMDB11_0515), cioA (SMDB11_2128); cytochrome bd ubiquinol oxidase subunit II: cydB (SMDB11_0516), cioB (SMDB11_2129).
- Links Ubiquinol and Ubiquinone. 2 Ubiquinol + Oxygen + 8 H+ <=> 2 Ubiquinone + 2 H2O + 8 H+ (R11335, EC 7.1.1.3). Catalysed by cytochrome o ubiquinol oxidase subunit II: cyoA (SMDB11_0337); cytochrome o ubiquinol oxidase subunit I: cyoB (SMDB11_0336).
- L-Homocysteine <=> L-Methionine. S-Methyl-L-methionine + L-Homocysteine <=> 2 L-Methionine (R11063, EC 2.1.1.10). Catalysed by homocysteine S-methyltransferase: mmuM (SMDB11_2868).
- meso-2,6-Diaminoheptanedioate <=> UDP-N-acetylmuramoyl-L-alanyl-gamma-D-glutamyl-meso-2,6-diaminopimelate. ATP + UDP-N-acetylmuramoyl-L-alanyl-D-glutamate + meso-2,6-Diaminoheptanedioate <=> ADP + Orthophosphate + UDP-N-acetylmuramoyl-L-alanyl-gamma-D-glutamyl-meso-2,6-diaminopimelate (R02788, EC 6.3.2.13). Catalysed by UDP-N-acetylmuramoyl-L-alanyl-D-glutamate--2,6-diaminopimelate ligase: murE (SMDB11_0070).
- UDP-N-acetylmuramoyl-L-alanyl-gamma-D-glutamyl-meso-2,6-diaminopimelate <=> UDP-N-acetylmuramoyl-L-alanyl-D-glutamyl-6-carboxy-L-lysyl-D-alanyl-D-alanine. ATP + UDP-N-acetylmuramoyl-L-alanyl-gamma-D-glutamyl-meso-2,6-diaminopimelate + D-Alanyl-D-alanine <=> ADP + Orthophosphate + UDP-N-acetylmuramoyl-L-alanyl-D-glutamyl-6-carboxy-L-lysyl-D-alanyl-D-alanine (R04617, EC 6.3.2.10). Catalysed by UDP-N-acetylmuramoyl-tripeptide--D-alanyl-D-alanine ligase: murF (SMDB11_0071).
- UDP-N-acetylmuramoyl-L-alanyl-D-glutamyl-6-carboxy-L-lysyl-D-alanyl-D-alanine <=> Undecaprenyl-diphospho-N-acetylmuramoyl-L-alanyl-D-glutamyl-meso-2,6-diaminopimeloyl-D-alanyl-D-alanine. UDP-N-acetylmuramoyl-L-alanyl-D-glutamyl-6-carboxy-L-lysyl-D-alanyl-D-alanine + di-trans,poly-cis-Undecaprenyl phosphate <=> UMP + Undecaprenyl-diphospho-N-acetylmuramoyl-L-alanyl-D-glutamyl-meso-2,6-diaminopimeloyl-D-alanyl-D-alanine (R05630, EC 2.7.8.13). Catalysed by phospho-N-acetylmuramoyl-pentapeptide-transferase: mraY (SMDB11_0072).
- Undecaprenyl-diphospho-N-acetylmuramoyl-L-alanyl-D-glutamyl-meso-2,6-diaminopimeloyl-D-alanyl-D-alanine <=> Undecaprenyl-diphospho-N-acetylmuramoyl-(N-acetylglucosamine)-L-alanyl-D-glutamyl-meso-2,6-diaminopimeloyl-D-alanyl-D-alanine. Undecaprenyl-diphospho-N-acetylmuramoyl-L-alanyl-D-glutamyl-meso-2,6-diaminopimeloyl-D-alanyl-D-alanine + UDP-N-acetyl-alpha-D-glucosamine <=> Undecaprenyl-diphospho-N-acetylmuramoyl-(N-acetylglucosamine)-L-alanyl-D-glutamyl-meso-2,6-diaminopimeloyl-D-alanyl-D-alanine + UDP (R05032, EC 2.4.1.227). Catalysed by UDP-N-acetylglucosamine--N-acetylmuramyl-(pentapeptide) pyrophosphoryl-undecaprenol N-acetylglucosamine transferase: murG (SMDB11_0075).
- UDP-glucose <=> D-Glucose 1-phosphate. UDP-glucose + H2O <=> UMP + D-Glucose 1-phosphate (R00287, EC 3.6.1.9). Catalysed by nucleoside triphosphate diphosphatase: mazG.
- Sucrose <=> D-Glucose + D-Fructose. Sucrose + H2O <=> D-Fructose + D-Glucose (R00801, EC 3.2.1.20, 3.2.1.26). Catalysed by alpha-glucosidase: malZ (SMDB11_0308), SMDB11_2993; beta-fructofuranosidase: cscA (SMDB11_1358), scrB (SMDB11_3477).
- UDP-glucose <=> alpha,alpha'-Trehalose 6-phosphate. UDP-glucose + alpha-D-Glucose 6-phosphate <=> UDP + alpha,alpha'-Trehalose 6-phosphate (R02737, EC 2.4.1.15). Catalysed by trehalose 6-phosphate synthase: SMDB11_4652.
- alpha,alpha'-Trehalose 6-phosphate <=> D-Glucose. H2O + alpha,alpha'-Trehalose 6-phosphate <=> D-Glucose + D-Glucose 6-phosphate (R00837, EC 3.2.1.93). Catalysed by trehalose-6-phosphate hydrolase: treC (SMDB11_4598).
- UDP-glucose <=> Cellulose. UDP-glucose + Cellulose <=> UDP + Cellulose (R02889, EC 2.4.1.12). Catalysed by cellulose synthase (UDP-forming): bcsA (SMDB11_4253).
- Cellobiose <=> D-Glucose. Cellobiose + H2O <=> 2 D-Glucose (R00306, EC 3.2.1.21). Catalysed by beta-glucosidase: bglX.
- Cellodextrin <=> Cellobiose. Cellodextrin + (n-2) H2O <=> (n-2) D-Glucose + Cellobiose (R02887, EC 3.2.1.21). Catalysed by beta-glucosidase: bglX.
- beta-D-Glucoside <=> D-Glucose. beta-D-Glucoside + H2O <=> D-Glucose + ROH (R03527, EC 3.2.1.21). Catalysed by beta-glucosidase: bglX.
- D-Glucuronolactone <=> D-Glucarate. D-Glucuronolactone + NAD+ + 2 H2O <=> D-Glucarate + NADH + H+ (R02957, EC 1.2.1.3). Catalysed by aldehyde dehydrogenase (NAD+): SMDB11_1578.
- L-Gulonate <=> D-Fructuronate. L-Gulonate + NAD+ <=> D-Fructuronate + NADH + H+ (R10848, EC 1.1.1.380). Catalysed by L-gulonate 5-dehydrogenase: rspB (SMDB11_2957).
- 3-Dehydro-L-gulonate <=> (4R,5S)-4,5,6-Trihydroxy-2,3-dioxohexanoate. 3-Dehydro-L-gulonate + NAD+ <=> (4R,5S)-4,5,6-Trihydroxy-2,3-dioxohexanoate + NADH + H+ (R02637, EC 1.1.1.130). Catalysed by 3-dehydro-L-gulonate 2-dehydrogenase: dlgD (SMDB11_3331).
- 3-Dehydro-L-gulonate <=> (4R,5S)-4,5,6-Trihydroxy-2,3-dioxohexanoate. 3-Dehydro-L-gulonate + NADP+ <=> (4R,5S)-4,5,6-Trihydroxy-2,3-dioxohexanoate + NADPH + H+ (R02639, EC 1.1.1.130). Catalysed by 3-dehydro-L-gulonate 2-dehydrogenase: dlgD.
- 3-Dehydro-L-gulonate <=> 3-Dehydro-L-gulonate 6-phosphate. 3-Dehydro-L-gulonate + ATP <=> 3-Dehydro-L-gulonate 6-phosphate + ADP (R07127, EC 2.7.1.53). Catalysed by L-xylulokinase: sgbK (SMDB11_2530), SMDB11_3334.
- L-Xylulose <=> L-Xylulose 5-phosphate. ATP + L-Xylulose <=> ADP + L-Xylulose 5-phosphate (R01901, EC 2.7.1.53). Catalysed by L-xylulokinase: sgbK, SMDB11_3334.
- O-Succinyl-L-homoserine <=> 2-Oxobutanoate. O-Succinyl-L-homoserine + H2O <=> 2-Oxobutanoate + Succinate + Ammonia (R00999, EC 2.5.1.48). Catalysed by cystathionine gamma-synthase: metB.
- O-Succinyl-L-homoserine <=> L-Homocysteine. O-Succinyl-L-homoserine + Hydrogen sulfide <=> L-Homocysteine + Succinate (R01288, EC 2.5.1.48). Catalysed by cystathionine gamma-synthase: metB.
- Indolepyruvate <=> Indole-3-acetaldehyde. Indolepyruvate <=> Indole-3-acetaldehyde + CO2 (R01974, EC 4.1.1.74). Catalysed by indolepyruvate decarboxylase: SMDB11_2815.
- Indole-3-acetaldehyde <=> Indole-3-acetate. Indole-3-acetaldehyde + NAD+ + H2O <=> Indole-3-acetate + NADH + H+ (R02678, EC 1.2.1.3). Catalysed by aldehyde dehydrogenase (NAD+): SMDB11_1578.
- Phenylacetyl-CoA <=> Phenylacetic acid. Phenylacetyl-CoA + H2O <=> Phenylacetic acid + CoA (R09840, EC 3.1.2.-). Catalysed by acyl-CoA thioesterase: paaI (SMDB11_2354).
- 3,4-Dihydroxyphenylacetaldehyde <=> 3,4-Dihydroxyphenylacetate. 3,4-Dihydroxyphenylacetaldehyde + NAD+ + H2O <=> 3,4-Dihydroxyphenylacetate + NADH + H+ (R03300, EC 1.2.1.39). Catalysed by phenylacetaldehyde dehydrogenase: feaB.
- Formylanthranilate <=> Anthranilate. Formylanthranilate + H2O <=> Formate + Anthranilate (R00988, EC 3.5.1.9). Catalysed by arylformamidase: SMDB11_1648, SMDB11_2362.
- 3-Hydroxyanthranilate <=> Cinnavalininate. 2 3-Hydroxyanthranilate + 4 Oxygen <=> Cinnavalininate + 2 Superoxide + 2 Hydrogen peroxide + 2 H+ (R02670, EC 1.11.1.21, 1.11.1.6). Catalysed by catalase: katA (SMDB11_2675); catalase-peroxidase: katG.
- Nicotinate D-ribonucleotide <=> Nicotinate. Nicotinate D-ribonucleotide + Diphosphate + ADP + Orthophosphate <=> Nicotinate + 5-Phospho-alpha-D-ribose 1-diphosphate + ATP + H2O + H+ (R01724, EC 6.3.4.21). Catalysed by nicotinate phosphoribosyltransferase: pncB (SMDB11_1016).
- Nicotinate <=> Nicotinamide. Nicotinamide + H2O <=> Nicotinate + Ammonia (R01268, EC 3.5.1.19). Catalysed by nicotinamidase/pyrazinamidase: pncA (SMDB11_1993).
- Nicotinate D-ribonucleotide <=> Deamino-NAD+. Deamino-NAD+ + H2O <=> AMP + Nicotinate D-ribonucleotide (R03004, EC 3.6.1.22, 3.6.1.9). Catalysed by NAD+ diphosphatase: nudC (SMDB11_4390); nucleoside triphosphate diphosphatase: mazG.
- Nicotinate D-ribonucleotide <=> Nicotinate D-ribonucleoside. Nicotinate D-ribonucleotide + H2O <=> Nicotinate D-ribonucleoside + Orthophosphate (R03346, EC 3.1.3.5). Catalysed by 5'-nucleotidase: nagD; 5'/3'-nucleotidase: surE; 5'-nucleotidase / UDP-sugar diphosphatase: ushA.
- Nicotinate D-ribonucleoside <=> Nicotinate. Nicotinate D-ribonucleoside + Orthophosphate <=> Nicotinate + alpha-D-Ribose 1-phosphate + H+ (R02295, EC 2.4.2.1). Catalysed by purine-nucleoside phosphorylase: xapA; purine-nucleoside phosphorylase: deoD.
- NAD+ <=> NADP+. ATP + NAD+ <=> ADP + NADP+ (R00104, EC 2.7.1.23). Catalysed by NAD+ kinase: ppnK (SMDB11_3073).
- NAD+ <=> NADP+. NADPH + NAD+ <=> NADP+ + NADH (R00112, EC 1.6.1.1). Catalysed by NAD(P) transhydrogenase: sthA (SMDB11_3996).
- NAD+ <=> Nicotinamide. NAD+ + Histone N6-acetyl-L-lysine + H2O <=> Nicotinamide + Histone-L-lysine + O-Acetyl-ADP-ribose + H+ (R10633, EC 2.3.1.286). Catalysed by NAD-dependent protein deacetylase/lipoamidase: npdA (SMDB11_1282).
- NAD+ <=> Nicotinamide. NAD+ + Protein N6-acetyl-L-lysine + H2O <=> Nicotinamide + Protein lysine + O-Acetyl-ADP-ribose + H+ (R10634, EC 2.3.1.286). Catalysed by NAD-dependent protein deacetylase/lipoamidase: npdA.
- NAD+ <=> NADP+. NADPH + NAD+ + H+ <=> NADP+ + NADH + H+ (R13176, EC 7.1.1.1). Catalysed by proton-translocating NAD(P)+ transhydrogenase subunit alpha: pntA (SMDB11_1831); proton-translocating NAD(P)+ transhydrogenase subunit beta: pntB (SMDB11_1830).
- dGDP <=> dGTP. dGTP + Pyruvate <=> dGDP + Phosphoenolpyruvate (R01858, EC 2.7.1.40). Catalysed by pyruvate kinase: pykF, pykA.
- dGDP <=> dGMP. ATP + dGMP <=> ADP + dGDP (R02090, EC 2.7.4.8). Catalysed by guanylate kinase: gmk.
- dCDP <=> dCMP. ATP + dCMP <=> ADP + dCDP (R01665, EC 2.7.4.25). Catalysed by CMP/dCMP kinase: cmk.
- L-Alanine <=> D-Alanine (R00401, EC 5.1.1.1). Catalysed by alanine racemase: dadX (SMDB11_2009), alr (SMDB11_3703).
- Formate <=> CO2. Formate + NAD+ <=> H+ + CO2 + NADH (R00519, EC 1.17.1.9). Catalysed by formate dehydrogenase iron-sulfur subunit: fdoH (SMDB11_4192); formate dehydrogenase subunit gamma: fdoI (SMDB11_4193).
- Formate <=> Oxalate. Oxalate <=> Formate + CO2 (R00522, EC 4.1.1.2). Catalysed by oxalate decarboxylase: SMDB11_1597.
- 4-Guanidinobutanoate <=> 4-Aminobutanoate. 4-Guanidinobutanoate + H2O <=> 4-Aminobutanoate + Urea (R01990, EC 3.5.3.7). Catalysed by guanidinobutyrase: SMDB11_0892.
- L-Arginine <=> D-Arginine (R00567, EC 5.1.1.10). Catalysed by amino-acid racemase: SMDB11_2812.
- Indole <=> L-Tryptophan. L-Serine + Indole <=> L-Tryptophan + H2O (R00674, EC 4.2.1.20). Catalysed by tryptophan synthase alpha chain: trpA; tryptophan synthase beta chain: trpB.
- Pyridoxal phosphate <=> Pyridoxamine phosphate. Pyridoxamine phosphate + H2O + Oxygen <=> Pyridoxal phosphate + Ammonia + Hydrogen peroxide (R00277, EC 1.4.3.5). Catalysed by pyridoxamine 5'-phosphate oxidase: pdxH.
- Pyridoxamine phosphate <=> Pyridoxamine. ATP + Pyridoxamine <=> ADP + Pyridoxamine phosphate (R02493, EC 2.7.1.35). Catalysed by pyridoxine kinase: pdxY, SMDB11_1811.
- D-Gluconic acid <=> D-Glucono-1,5-lactone. D-Glucono-1,5-lactone + H2O <=> D-Gluconic acid (R01519, EC 3.1.1.17). Catalysed by gluconolactonase: SMDB11_3330.
- D-Glucono-1,5-lactone <=> D-Glucose. D-Glucose + Ubiquinone <=> D-Glucono-1,5-lactone + Ubiquinol (R06620, EC 1.1.5.2). Catalysed by quinoprotein glucose dehydrogenase: gcd (SMDB11_2374).
- D-Gluconic acid <=> 6-Phospho-D-gluconate. ATP + D-Gluconic acid <=> ADP + 6-Phospho-D-gluconate (R01737, EC 2.7.1.12). Catalysed by gluconokinase: gntK (SMDB11_3747), idnK (SMDB11_3894).
- O-Phospho-L-serine <=> L-Cysteine. O-Phospho-L-serine + Hydrogen sulfide <=> L-Cysteine + Orthophosphate (R07274, EC 2.5.1.47). Catalysed by cysteine synthase: SMDB11_0352, cysK.
- Thiamine <=> 5-(2-Hydroxyethyl)-4-methylthiazole + 4-Amino-5-hydroxymethyl-2-methylpyrimidine. Thiamine + H2O <=> 4-Amino-5-hydroxymethyl-2-methylpyrimidine + 5-(2-Hydroxyethyl)-4-methylthiazole + H+ (R02133, EC 3.5.99.2). Catalysed by thiaminase (transcriptional activator TenA): SMDB11_2390.
- Thiamine <=> Thiamin monophosphate. ATP + Thiamine <=> ADP + Thiamin monophosphate (R02134, EC 2.7.1.89). Catalysed by thiamine kinase: SMDB11_1189.
- 4-Amino-5-aminomethyl-2-methylpyrimidine <=> 4-Amino-5-hydroxymethyl-2-methylpyrimidine. 4-Amino-5-aminomethyl-2-methylpyrimidine + H2O <=> 4-Amino-5-hydroxymethyl-2-methylpyrimidine + Ammonia (R09993, EC 3.5.99.2). Catalysed by thiaminase (transcriptional activator TenA): SMDB11_2390.
- Thymine <=> Thymidine. Thymidine + Orthophosphate <=> Thymine + 2-Deoxy-D-ribose 1-phosphate (R01570, EC 2.4.2.2, 2.4.2.4). Catalysed by thymidine phosphorylase: deoA (SMDB11_4741); purine/pyrimidine-nucleoside phosphorylase: SMDB11_0293.
- Thymidine <=> dTMP. ATP + Thymidine <=> ADP + dTMP (R01567, EC 2.7.1.21). Catalysed by thymidine kinase: tdk (SMDB11_1974).
- dTTP <=> dTMP. dTTP + H2O <=> dTMP + Diphosphate (R11323, EC 3.6.1.9, 3.6.1.-). Catalysed by nucleoside triphosphate diphosphatase: mazG; nucleoside triphosphate pyrophosphatase: SMDB11_3659.
- dTMP <=> Thymine. dTMP + H2O <=> Thymine + 2-Deoxy-D-ribose 1-phosphate (R12956, EC 3.2.2.10). Catalysed by pyrimidine/purine-5'-nucleotide nucleosidase: SMDB11_3192.
- Thymidine <=> dTMP. dTMP + H2O <=> Thymidine + Orthophosphate (R01569, EC 3.1.3.5, 3.1.3.89). Catalysed by 5'-nucleotidase: nagD; 5'/3'-nucleotidase: surE; 5'-nucleotidase: SMDB11_2632; 5'-deoxynucleotidase: SMDB11_2703; 5'-nucleotidase / UDP-sugar diphosphatase: ushA.
- 7,8-Diaminononanoate <=> 8-Amino-7-(carboxyamino)nonanoate. 7,8-Diaminononanoate + CO2 <=> 8-Amino-7-(carboxyamino)nonanoate (R12933, EC 6.3.3.3). Catalysed by dethiobiotin synthetase: bioD, SMDB11_1547.
- 3-Hydroxypimeloyl-CoA <=> 3-Oxopimeloyl-CoA. 3-Hydroxypimeloyl-CoA + NAD+ <=> 3-Oxopimeloyl-CoA + NADH + H+ (R05305, EC 1.1.1.35). Catalysed by 3-hydroxyacyl-CoA dehydrogenase / enoyl-CoA hydratase / 3-hydroxybutyryl-CoA epimerase: fadJ; 3-hydroxyacyl-CoA dehydrogenase / enoyl-CoA hydratase / 3-hydroxybutyryl-CoA epimerase / enoyl-CoA isomerase: fadB.
- 3-Oxopimeloyl-CoA <=> Glutaryl-CoA. 3-Oxopimeloyl-CoA + CoA <=> Glutaryl-CoA + Acetyl-CoA (R05586, EC 2.3.1.16). Catalysed by acetyl-CoA acyltransferase: fadI, fadA.
- Biotin <=> Biotinyl-5'-AMP. ATP + Biotin <=> Diphosphate + Biotinyl-5'-AMP (R01074, EC 6.3.4.15). Catalysed by BirA family transcriptional regulator, biotin operon repressor / biotin---[acetyl-CoA-carboxylase] ligase: birA (SMDB11_4365).
- Biotinyl-5'-AMP <=> Holo-[carboxylase]. Biotinyl-5'-AMP + Apo-[carboxylase] <=> AMP + Holo-[carboxylase] (R05145, EC 6.3.4.15). Catalysed by BirA family transcriptional regulator, biotin operon repressor / biotin---[acetyl-CoA-carboxylase] ligase: birA.
- Urea <=> Urea-1-carboxylate. ATP + Urea + HCO3- <=> ADP + Orthophosphate + Urea-1-carboxylate (R00774, EC 6.3.4.6). Catalysed by urea/guanidine carboxylase: SMDB11_0677.
- Urea-1-carboxylate <=> CO2. Urea-1-carboxylate + H2O <=> 2 CO2 + 2 Ammonia (R00005, EC 3.5.1.54). Catalysed by allophanate hydrolase: SMDB11_0676.
- HCO3- <=> CO2. HCO3- + H+ <=> CO2 + H2O (R10092, EC 4.2.1.1). Catalysed by carbonic anhydrase: cynT (SMDB11_0743), SMDB11_0805, can (SMDB11_3409).
- Starch <=> Dextrin. Starch <=> Dextrin + Maltose (R02112, EC 3.2.1.1). Catalysed by alpha-amylase: amyA (SMDB11_0654), malS (SMDB11_4167).
- Maltodextrin <=> Maltose. Maltodextrin + H2O <=> Maltose (R11262, EC 3.2.1.1). Catalysed by alpha-amylase: amyA, malS.
